One subsystem of L_lactis_NZ9000 (DriesClose/Validation-PaRMMoSaHN), a genome-scale metabolic model of an organism or community that the file does not name: 11 reactions and 2 genes.

1. Adenosine:phosphate alpha-D-ribosyltransferase, EC 2.4.2.1
   Phosphate + Adenosine <-> Adenine + Ribose 1-phosphate  (cytosol)
   Genes: KDHFCO_08290

2. Deoxyadenosine:orthophosphate ribosyltransferase, EC 2.4.2.1
   Phosphate + Deoxyadenosine <-> Adenine + deoxyribose-1-phosphate  (cytosol)
   Genes: KDHFCO_08290

3. Deoxyguanosine:orthophosphate ribosyltransferase, EC 2.4.2.2, 2.4.2.4
   Phosphate + Deoxyguanosine <-> Guanine + deoxyribose-1-phosphate  (cytosol)
   Genes: KDHFCO_05560 or KDHFCO_08290

4. guanosine:phosphate alpha-D-ribosyltransferase, EC 2.4.2.1
   Phosphate + Guanosine <-> Ribose 1-phosphate + Guanine  (cytosol)
   Genes: KDHFCO_08290

5. inosine:phosphate alpha-D-ribosyltransferase, EC 2.4.2.1
   Phosphate + Inosine <-> Ribose 1-phosphate + HYXN  (cytosol)
   Genes: KDHFCO_08290

6. Deoxyinosine:orthophosphate ribosyltransferase, EC 2.4.2.2, 2.4.2.4
   Phosphate + Deoxyinosine <-> HYXN + deoxyribose-1-phosphate  (cytosol)
   Genes: KDHFCO_05560 or KDHFCO_08290

7. deoxyuridine:orthophosphate 2-deoxy-D-ribosyltransferase, EC 2.4.2.2, 2.4.2.4
   Phosphate + Deoxyuridine <-> Uracil + deoxyribose-1-phosphate  (cytosol)
   Genes: KDHFCO_05560 or KDHFCO_08290

8. purine-nucleoside:phosphate ribosyltransferase, EC 2.4.2.1
   Phosphate + Nebularine <-> Ribose 1-phosphate + Purine  (cytosol)
   Genes: KDHFCO_08290

9. N-Ribosylnicotinamide:orthophosphate ribosyltransferase, EC 2.4.2.1
   Phosphate + N-Ribosylnicotinamide -> H+ + Ribose 1-phosphate + Nicotinamide  (cytosol)
   Genes: KDHFCO_08290

10. Nicotinate D-ribonucleoside:orthophosphate ribosyltransferase, EC 2.4.2.1
   Phosphate + Nicotinate D-ribonucleoside -> H+ + Ribose 1-phosphate + Niacin  (cytosol)
   Genes: KDHFCO_08290

11. Xanthosine:orthophosphate ribosyltransferase, EC 2.4.2.1
   Phosphate + Xanthosine -> Ribose 1-phosphate + XAN  (cytosol)
   Genes: KDHFCO_08290

Subsystem: arsenic detoxification (mammals)